CMP-3-deoxy-D-manno-octulosonate biosynthesis in an organism or community that the file does not name
Subsystem of GCA_000742135.1 (dienerlab/2026_strain_course), a genome-scale metabolic model of an organism or community that the file does not name. It holds 4 reactions and 5 genes.

1. D-arabinose-5-phosphate aldose-ketose-isomerase, EC 5.3.1.13
   D-Arabinose5-phosphate ⇌ D-Ribulose5-phosphate  (cytosol)
   Genes: KN046818_1_2951 or KN046818_1_3542

2. phosphoenolpyruvate:D-arabinose-5-phosphate C-(1-carboxyvinyl)transferase (phosphate-hydrolysing, 2-carboxy-2-oxoethyl-forming), EC 2.5.1.55
   H2O + Phosphoenolpyruvate + D-Arabinose5-phosphate → Phosphate + 3-Deoxy-D-manno-octulosonate8-phosphate  (cytosol)
   Genes: KN046818_1_2611

3. 3-Deoxy-D-manno-octulosonate-8-phosphate 8-phosphohydrolase, EC 3.1.3.45
   H2O + 3-Deoxy-D-manno-octulosonate8-phosphate → Phosphate + KDO  (cytosol)
   Genes: KN046818_1_2950

4. CTP:3-deoxy-D-manno-octulosonate cytidylyltransferase, EC 2.7.7.38
   CTP + KDO → PPi + H+ + CMP-KDO  (cytosol)
   Genes: KN046818_1_1422

Genes: KN046818_1_2951, KN046818_1_3542, KN046818_1_2611, KN046818_1_2950, KN046818_1_1422